ME_matrix_GlcAer_WT (opencobra/cobratoolbox): Reactions with no subsystem (part 63 of 494)
Organism: an organism or community that the file does not name
61636 reactions.

- 7665 EF-G.GTP + 510 EF-Tu.GTP.ala1-tRNA + 165 EF-Tu.GTP.ala2-tRNA + 420 EF-Tu.GTP.arg1-tRNA + 300 EF-Tu.GTP.asn1-tRNA + 225 EF-Tu.GTP.asp1-tRNA + 45 EF-Tu.GTP.cysT-tRNA + 255 EF-Tu.GTP.gln1-tRNA + 90 EF-Tu.GTP.gln2-tRNA + 255 EF-Tu.GTP.glu1-tRNA + 465 EF-Tu.GTP.gly1-tRNA + 75 EF-Tu.GTP.glyT-tRNA + 60 EF-Tu.GTP.glyU-tRNA + 30 EF-Tu.GTP.hisR-tRNA + 495 EF-Tu.GTP.ile1-tRNA + 30 EF-Tu.GTP.ile2-tRNA + 660 EF-Tu.GTP.leu1-tRNA + 120 EF-Tu.GTP.leu2-tRNA + 180 EF-Tu.GTP.leuU-tRNA + 105 EF-Tu.GTP.leuZ-tRNA + 210 EF-Tu.GTP.lys1-tRNA + 180 EF-Tu.GTP.met1-tRNA + 435 EF-Tu.GTP.phe1-tRNA + 375 EF-Tu.GTP.pro1-tRNA + 60 EF-Tu.GTP.pro2-tRNA + 15 EF-Tu.GTP.proL-tRNA + 90 EF-Tu.GTP.proM-tRNA + 15 EF-Tu.GTP.ser1-tRNA + 45 EF-Tu.GTP.ser2-tRNA + 180 EF-Tu.GTP.ser3-tRNA + 45 EF-Tu.GTP.serT-tRNA + 135 EF-Tu.GTP.serV-tRNA + 300 EF-Tu.GTP.thr1-tRNA + 45 EF-Tu.GTP.thr2-tRNA + 105 EF-Tu.GTP.thr3-tRNA + 15 EF-Tu.GTP.thrU-tRNA + 240 EF-Tu.GTP.trpT-tRNA + 255 EF-Tu.GTP.tyr1-tRNA + 270 EF-Tu.GTP.val1-tRNA + 105 EF-Tu.GTP.val2-tRNA + 60 EF-Tu.GTP.val3-tRNA + 38325 mg2 + rib_ini_b0657_15 -> rib_70_elo1_b0657_15_cplx. tl_elo_b0657_15_rib1, no gene assigned.
- 7650 H2O + rib_70_elo1_b0657_15_cplx -> 7650 EF-G.GDP + 7650 EF-Tu.GDP + 510 ala1_tRNA + 165 ala2_tRNA + 420 arg1_tRNA + 300 asn1_tRNA + 225 asp1_tRNA + 45 cysT_tRNA + 15 fmet_tRNA + 255 gln1_tRNA + 90 gln2_tRNA + 255 glu1_tRNA + 465 gly1_tRNA + 75 glyT_tRNA + 60 glyU_tRNA + 15300 H+ + 30 hisR_tRNA + 495 ile1_tRNA + 30 ile2_tRNA + 660 leu1_tRNA + 120 leu2_tRNA + 180 leuU_tRNA + 105 leuZ_tRNA + 195 lys1_tRNA + 180 met1_tRNA + 38325 mg2 + 435 phe1_tRNA + 15300 Phosphate + 375 pro1_tRNA + 60 pro2_tRNA + 15 proL_tRNA + 90 proM_tRNA + rib_70_elo2_b0657_15_cplx + 15 ser1_tRNA + 45 ser2_tRNA + 180 ser3_tRNA + 45 serT_tRNA + 135 serV_tRNA + 300 thr1_tRNA + 45 thr2_tRNA + 105 thr3_tRNA + 15 thrU_tRNA + 240 trpT_tRNA + 255 tyr1_tRNA + 270 val1_tRNA + 105 val2_tRNA + 60 val3_tRNA. tl_elo_b0657_15_rib2, no gene assigned.
- 511 EF-G.GTP + 34 EF-Tu.GTP.ala1-tRNA + 11 EF-Tu.GTP.ala2-tRNA + 28 EF-Tu.GTP.arg1-tRNA + 20 EF-Tu.GTP.asn1-tRNA + 15 EF-Tu.GTP.asp1-tRNA + 3 EF-Tu.GTP.cysT-tRNA + 17 EF-Tu.GTP.gln1-tRNA + 6 EF-Tu.GTP.gln2-tRNA + 17 EF-Tu.GTP.glu1-tRNA + 31 EF-Tu.GTP.gly1-tRNA + 5 EF-Tu.GTP.glyT-tRNA + 4 EF-Tu.GTP.glyU-tRNA + 2 EF-Tu.GTP.hisR-tRNA + 33 EF-Tu.GTP.ile1-tRNA + 2 EF-Tu.GTP.ile2-tRNA + 44 EF-Tu.GTP.leu1-tRNA + 8 EF-Tu.GTP.leu2-tRNA + 12 EF-Tu.GTP.leuU-tRNA + 7 EF-Tu.GTP.leuZ-tRNA + 14 EF-Tu.GTP.lys1-tRNA + 12 EF-Tu.GTP.met1-tRNA + 29 EF-Tu.GTP.phe1-tRNA + 25 EF-Tu.GTP.pro1-tRNA + 4 EF-Tu.GTP.pro2-tRNA + EF-Tu.GTP.proL-tRNA + 6 EF-Tu.GTP.proM-tRNA + EF-Tu.GTP.ser1-tRNA + 3 EF-Tu.GTP.ser2-tRNA + 12 EF-Tu.GTP.ser3-tRNA + 3 EF-Tu.GTP.serT-tRNA + 9 EF-Tu.GTP.serV-tRNA + 20 EF-Tu.GTP.thr1-tRNA + 3 EF-Tu.GTP.thr2-tRNA + 7 EF-Tu.GTP.thr3-tRNA + EF-Tu.GTP.thrU-tRNA + 16 EF-Tu.GTP.trpT-tRNA + 17 EF-Tu.GTP.tyr1-tRNA + 18 EF-Tu.GTP.val1-tRNA + 7 EF-Tu.GTP.val2-tRNA + 4 EF-Tu.GTP.val3-tRNA + 2555 mg2 + rib_ini_b0657_1 -> rib_70_elo1_b0657_1_cplx. tl_elo_b0657_1_rib1, no gene assigned.
- 510 H2O + rib_70_elo1_b0657_1_cplx -> 510 EF-G.GDP + 510 EF-Tu.GDP + 34 ala1_tRNA + 11 ala2_tRNA + 28 arg1_tRNA + 20 asn1_tRNA + 15 asp1_tRNA + 3 cysT_tRNA + fmet_tRNA + 17 gln1_tRNA + 6 gln2_tRNA + 17 glu1_tRNA + 31 gly1_tRNA + 5 glyT_tRNA + 4 glyU_tRNA + 1020 H+ + 2 hisR_tRNA + 33 ile1_tRNA + 2 ile2_tRNA + 44 leu1_tRNA + 8 leu2_tRNA + 12 leuU_tRNA + 7 leuZ_tRNA + 13 lys1_tRNA + 12 met1_tRNA + 2555 mg2 + 29 phe1_tRNA + 1020 Phosphate + 25 pro1_tRNA + 4 pro2_tRNA + proL_tRNA + 6 proM_tRNA + rib_70_elo2_b0657_1_cplx + ser1_tRNA + 3 ser2_tRNA + 12 ser3_tRNA + 3 serT_tRNA + 9 serV_tRNA + 20 thr1_tRNA + 3 thr2_tRNA + 7 thr3_tRNA + thrU_tRNA + 16 trpT_tRNA + 17 tyr1_tRNA + 18 val1_tRNA + 7 val2_tRNA + 4 val3_tRNA. tl_elo_b0657_1_rib2, no gene assigned.
- 15330 EF-G.GTP + 1020 EF-Tu.GTP.ala1-tRNA + 330 EF-Tu.GTP.ala2-tRNA + 840 EF-Tu.GTP.arg1-tRNA + 600 EF-Tu.GTP.asn1-tRNA + 450 EF-Tu.GTP.asp1-tRNA + 90 EF-Tu.GTP.cysT-tRNA + 510 EF-Tu.GTP.gln1-tRNA + 180 EF-Tu.GTP.gln2-tRNA + 510 EF-Tu.GTP.glu1-tRNA + 930 EF-Tu.GTP.gly1-tRNA + 150 EF-Tu.GTP.glyT-tRNA + 120 EF-Tu.GTP.glyU-tRNA + 60 EF-Tu.GTP.hisR-tRNA + 990 EF-Tu.GTP.ile1-tRNA + 60 EF-Tu.GTP.ile2-tRNA + 1320 EF-Tu.GTP.leu1-tRNA + 240 EF-Tu.GTP.leu2-tRNA + 360 EF-Tu.GTP.leuU-tRNA + 210 EF-Tu.GTP.leuZ-tRNA + 420 EF-Tu.GTP.lys1-tRNA + 360 EF-Tu.GTP.met1-tRNA + 870 EF-Tu.GTP.phe1-tRNA + 750 EF-Tu.GTP.pro1-tRNA + 120 EF-Tu.GTP.pro2-tRNA + 30 EF-Tu.GTP.proL-tRNA + 180 EF-Tu.GTP.proM-tRNA + 30 EF-Tu.GTP.ser1-tRNA + 90 EF-Tu.GTP.ser2-tRNA + 360 EF-Tu.GTP.ser3-tRNA + 90 EF-Tu.GTP.serT-tRNA + 270 EF-Tu.GTP.serV-tRNA + 600 EF-Tu.GTP.thr1-tRNA + 90 EF-Tu.GTP.thr2-tRNA + 210 EF-Tu.GTP.thr3-tRNA + 30 EF-Tu.GTP.thrU-tRNA + 480 EF-Tu.GTP.trpT-tRNA + 510 EF-Tu.GTP.tyr1-tRNA + 540 EF-Tu.GTP.val1-tRNA + 210 EF-Tu.GTP.val2-tRNA + 120 EF-Tu.GTP.val3-tRNA + 76650 mg2 + rib_ini_b0657_30 -> rib_70_elo1_b0657_30_cplx. tl_elo_b0657_30_rib1, no gene assigned.
- 15300 H2O + rib_70_elo1_b0657_30_cplx -> 15300 EF-G.GDP + 15300 EF-Tu.GDP + 1020 ala1_tRNA + 330 ala2_tRNA + 840 arg1_tRNA + 600 asn1_tRNA + 450 asp1_tRNA + 90 cysT_tRNA + 30 fmet_tRNA + 510 gln1_tRNA + 180 gln2_tRNA + 510 glu1_tRNA + 930 gly1_tRNA + 150 glyT_tRNA + 120 glyU_tRNA + 30600 H+ + 60 hisR_tRNA + 990 ile1_tRNA + 60 ile2_tRNA + 1320 leu1_tRNA + 240 leu2_tRNA + 360 leuU_tRNA + 210 leuZ_tRNA + 390 lys1_tRNA + 360 met1_tRNA + 76650 mg2 + 870 phe1_tRNA + 30600 Phosphate + 750 pro1_tRNA + 120 pro2_tRNA + 30 proL_tRNA + 180 proM_tRNA + rib_70_elo2_b0657_30_cplx + 30 ser1_tRNA + 90 ser2_tRNA + 360 ser3_tRNA + 90 serT_tRNA + 270 serV_tRNA + 600 thr1_tRNA + 90 thr2_tRNA + 210 thr3_tRNA + 30 thrU_tRNA + 480 trpT_tRNA + 510 tyr1_tRNA + 540 val1_tRNA + 210 val2_tRNA + 120 val3_tRNA. tl_elo_b0657_30_rib2, no gene assigned.
- 4947 EF-G.GTP + 204 EF-Tu.GTP.ala1-tRNA + 51 EF-Tu.GTP.ala2-tRNA + 306 EF-Tu.GTP.arg1-tRNA + 34 EF-Tu.GTP.argX-tRNA + 102 EF-Tu.GTP.asn1-tRNA + 612 EF-Tu.GTP.asp1-tRNA + 17 EF-Tu.GTP.cysT-tRNA + 170 EF-Tu.GTP.gln1-tRNA + 34 EF-Tu.GTP.gln2-tRNA + 425 EF-Tu.GTP.glu1-tRNA + 153 EF-Tu.GTP.gly1-tRNA + 17 EF-Tu.GTP.glyT-tRNA + 85 EF-Tu.GTP.glyU-tRNA + 153 EF-Tu.GTP.hisR-tRNA + 425 EF-Tu.GTP.ile1-tRNA + 17 EF-Tu.GTP.ile2-tRNA + 272 EF-Tu.GTP.leu1-tRNA + 17 EF-Tu.GTP.leu2-tRNA + 102 EF-Tu.GTP.leuU-tRNA + 34 EF-Tu.GTP.leuZ-tRNA + 204 EF-Tu.GTP.lys1-tRNA + 187 EF-Tu.GTP.met1-tRNA + 238 EF-Tu.GTP.phe1-tRNA + 102 EF-Tu.GTP.pro1-tRNA + 17 EF-Tu.GTP.pro2-tRNA + 34 EF-Tu.GTP.proL-tRNA + 102 EF-Tu.GTP.ser1-tRNA + 17 EF-Tu.GTP.ser2-tRNA + 51 EF-Tu.GTP.serT-tRNA + 204 EF-Tu.GTP.serV-tRNA + 85 EF-Tu.GTP.thr1-tRNA + 34 EF-Tu.GTP.thr2-tRNA + 51 EF-Tu.GTP.thr3-tRNA + 17 EF-Tu.GTP.trpT-tRNA + 51 EF-Tu.GTP.tyr1-tRNA + 136 EF-Tu.GTP.val1-tRNA + 68 EF-Tu.GTP.val2-tRNA + 119 EF-Tu.GTP.val3-tRNA + 24735 mg2 + rib_ini_b0658_17 -> rib_70_elo1_b0658_17_cplx. tl_elo_b0658_17_rib1, no gene assigned.
- 4930 H2O + rib_70_elo1_b0658_17_cplx -> 4930 EF-G.GDP + 4930 EF-Tu.GDP + 204 ala1_tRNA + 51 ala2_tRNA + 306 arg1_tRNA + 34 argX_tRNA + 102 asn1_tRNA + 612 asp1_tRNA + 17 cysT_tRNA + 17 fmet_tRNA + 170 gln1_tRNA + 34 gln2_tRNA + 408 glu1_tRNA + 153 gly1_tRNA + 17 glyT_tRNA + 85 glyU_tRNA + 9860 H+ + 153 hisR_tRNA + 425 ile1_tRNA + 17 ile2_tRNA + 272 leu1_tRNA + 17 leu2_tRNA + 102 leuU_tRNA + 34 leuZ_tRNA + 204 lys1_tRNA + 187 met1_tRNA + 24735 mg2 + 238 phe1_tRNA + 9860 Phosphate + 102 pro1_tRNA + 17 pro2_tRNA + 34 proL_tRNA + rib_70_elo2_b0658_17_cplx + 102 ser1_tRNA + 17 ser2_tRNA + 51 serT_tRNA + 204 serV_tRNA + 85 thr1_tRNA + 34 thr2_tRNA + 51 thr3_tRNA + 17 trpT_tRNA + 51 tyr1_tRNA + 136 val1_tRNA + 68 val2_tRNA + 119 val3_tRNA. tl_elo_b0658_17_rib2, no gene assigned.
- 291 EF-G.GTP + 12 EF-Tu.GTP.ala1-tRNA + 3 EF-Tu.GTP.ala2-tRNA + 18 EF-Tu.GTP.arg1-tRNA + 2 EF-Tu.GTP.argX-tRNA + 6 EF-Tu.GTP.asn1-tRNA + 36 EF-Tu.GTP.asp1-tRNA + EF-Tu.GTP.cysT-tRNA + 10 EF-Tu.GTP.gln1-tRNA + 2 EF-Tu.GTP.gln2-tRNA + 25 EF-Tu.GTP.glu1-tRNA + 9 EF-Tu.GTP.gly1-tRNA + EF-Tu.GTP.glyT-tRNA + 5 EF-Tu.GTP.glyU-tRNA + 9 EF-Tu.GTP.hisR-tRNA + 25 EF-Tu.GTP.ile1-tRNA + EF-Tu.GTP.ile2-tRNA + 16 EF-Tu.GTP.leu1-tRNA + EF-Tu.GTP.leu2-tRNA + 6 EF-Tu.GTP.leuU-tRNA + 2 EF-Tu.GTP.leuZ-tRNA + 12 EF-Tu.GTP.lys1-tRNA + 11 EF-Tu.GTP.met1-tRNA + 14 EF-Tu.GTP.phe1-tRNA + 6 EF-Tu.GTP.pro1-tRNA + EF-Tu.GTP.pro2-tRNA + 2 EF-Tu.GTP.proL-tRNA + 6 EF-Tu.GTP.ser1-tRNA + EF-Tu.GTP.ser2-tRNA + 3 EF-Tu.GTP.serT-tRNA + 12 EF-Tu.GTP.serV-tRNA + 5 EF-Tu.GTP.thr1-tRNA + 2 EF-Tu.GTP.thr2-tRNA + 3 EF-Tu.GTP.thr3-tRNA + EF-Tu.GTP.trpT-tRNA + 3 EF-Tu.GTP.tyr1-tRNA + 8 EF-Tu.GTP.val1-tRNA + 4 EF-Tu.GTP.val2-tRNA + 7 EF-Tu.GTP.val3-tRNA + 1455 mg2 + rib_ini_b0658_1 -> rib_70_elo1_b0658_1_cplx. tl_elo_b0658_1_rib1, no gene assigned.
- 290 H2O + rib_70_elo1_b0658_1_cplx -> 290 EF-G.GDP + 290 EF-Tu.GDP + 12 ala1_tRNA + 3 ala2_tRNA + 18 arg1_tRNA + 2 argX_tRNA + 6 asn1_tRNA + 36 asp1_tRNA + cysT_tRNA + fmet_tRNA + 10 gln1_tRNA + 2 gln2_tRNA + 24 glu1_tRNA + 9 gly1_tRNA + glyT_tRNA + 5 glyU_tRNA + 580 H+ + 9 hisR_tRNA + 25 ile1_tRNA + ile2_tRNA + 16 leu1_tRNA + leu2_tRNA + 6 leuU_tRNA + 2 leuZ_tRNA + 12 lys1_tRNA + 11 met1_tRNA + 1455 mg2 + 14 phe1_tRNA + 580 Phosphate + 6 pro1_tRNA + pro2_tRNA + 2 proL_tRNA + rib_70_elo2_b0658_1_cplx + 6 ser1_tRNA + ser2_tRNA + 3 serT_tRNA + 12 serV_tRNA + 5 thr1_tRNA + 2 thr2_tRNA + 3 thr3_tRNA + trpT_tRNA + 3 tyr1_tRNA + 8 val1_tRNA + 4 val2_tRNA + 7 val3_tRNA. tl_elo_b0658_1_rib2, no gene assigned.
- 2328 EF-G.GTP + 96 EF-Tu.GTP.ala1-tRNA + 24 EF-Tu.GTP.ala2-tRNA + 144 EF-Tu.GTP.arg1-tRNA + 16 EF-Tu.GTP.argX-tRNA + 48 EF-Tu.GTP.asn1-tRNA + 288 EF-Tu.GTP.asp1-tRNA + 8 EF-Tu.GTP.cysT-tRNA + 80 EF-Tu.GTP.gln1-tRNA + 16 EF-Tu.GTP.gln2-tRNA + 200 EF-Tu.GTP.glu1-tRNA + 72 EF-Tu.GTP.gly1-tRNA + 8 EF-Tu.GTP.glyT-tRNA + 40 EF-Tu.GTP.glyU-tRNA + 72 EF-Tu.GTP.hisR-tRNA + 200 EF-Tu.GTP.ile1-tRNA + 8 EF-Tu.GTP.ile2-tRNA + 128 EF-Tu.GTP.leu1-tRNA + 8 EF-Tu.GTP.leu2-tRNA + 48 EF-Tu.GTP.leuU-tRNA + 16 EF-Tu.GTP.leuZ-tRNA + 96 EF-Tu.GTP.lys1-tRNA + 88 EF-Tu.GTP.met1-tRNA + 112 EF-Tu.GTP.phe1-tRNA + 48 EF-Tu.GTP.pro1-tRNA + 8 EF-Tu.GTP.pro2-tRNA + 16 EF-Tu.GTP.proL-tRNA + 48 EF-Tu.GTP.ser1-tRNA + 8 EF-Tu.GTP.ser2-tRNA + 24 EF-Tu.GTP.serT-tRNA + 96 EF-Tu.GTP.serV-tRNA + 40 EF-Tu.GTP.thr1-tRNA + 16 EF-Tu.GTP.thr2-tRNA + 24 EF-Tu.GTP.thr3-tRNA + 8 EF-Tu.GTP.trpT-tRNA + 24 EF-Tu.GTP.tyr1-tRNA + 64 EF-Tu.GTP.val1-tRNA + 32 EF-Tu.GTP.val2-tRNA + 56 EF-Tu.GTP.val3-tRNA + 11640 mg2 + rib_ini_b0658_8 -> rib_70_elo1_b0658_8_cplx. tl_elo_b0658_8_rib1, no gene assigned.
- 2320 H2O + rib_70_elo1_b0658_8_cplx -> 2320 EF-G.GDP + 2320 EF-Tu.GDP + 96 ala1_tRNA + 24 ala2_tRNA + 144 arg1_tRNA + 16 argX_tRNA + 48 asn1_tRNA + 288 asp1_tRNA + 8 cysT_tRNA + 8 fmet_tRNA + 80 gln1_tRNA + 16 gln2_tRNA + 192 glu1_tRNA + 72 gly1_tRNA + 8 glyT_tRNA + 40 glyU_tRNA + 4640 H+ + 72 hisR_tRNA + 200 ile1_tRNA + 8 ile2_tRNA + 128 leu1_tRNA + 8 leu2_tRNA + 48 leuU_tRNA + 16 leuZ_tRNA + 96 lys1_tRNA + 88 met1_tRNA + 11640 mg2 + 112 phe1_tRNA + 4640 Phosphate + 48 pro1_tRNA + 8 pro2_tRNA + 16 proL_tRNA + rib_70_elo2_b0658_8_cplx + 48 ser1_tRNA + 8 ser2_tRNA + 24 serT_tRNA + 96 serV_tRNA + 40 thr1_tRNA + 16 thr2_tRNA + 24 thr3_tRNA + 8 trpT_tRNA + 24 tyr1_tRNA + 64 val1_tRNA + 32 val2_tRNA + 56 val3_tRNA. tl_elo_b0658_8_rib2, no gene assigned.
- 6149 EF-G.GTP + 221 EF-Tu.GTP.ala1-tRNA + 143 EF-Tu.GTP.ala2-tRNA + 455 EF-Tu.GTP.arg1-tRNA + 13 EF-Tu.GTP.argX-tRNA + 221 EF-Tu.GTP.asn1-tRNA + 429 EF-Tu.GTP.asp1-tRNA + 78 EF-Tu.GTP.cysT-tRNA + 169 EF-Tu.GTP.gln1-tRNA + 65 EF-Tu.GTP.gln2-tRNA + 520 EF-Tu.GTP.glu1-tRNA + 351 EF-Tu.GTP.gly1-tRNA + 13 EF-Tu.GTP.glyT-tRNA + 52 EF-Tu.GTP.glyU-tRNA + 117 EF-Tu.GTP.hisR-tRNA + 442 EF-Tu.GTP.ile1-tRNA + 364 EF-Tu.GTP.leu1-tRNA + 13 EF-Tu.GTP.leu2-tRNA + 78 EF-Tu.GTP.leuU-tRNA + 13 EF-Tu.GTP.leuW-tRNA + 13 EF-Tu.GTP.leuZ-tRNA + 273 EF-Tu.GTP.lys1-tRNA + 169 EF-Tu.GTP.met1-tRNA + 234 EF-Tu.GTP.phe1-tRNA + 221 EF-Tu.GTP.pro1-tRNA + 26 EF-Tu.GTP.pro2-tRNA + 39 EF-Tu.GTP.proM-tRNA + 65 EF-Tu.GTP.ser1-tRNA + 39 EF-Tu.GTP.ser2-tRNA + 52 EF-Tu.GTP.ser3-tRNA + 39 EF-Tu.GTP.serT-tRNA + 143 EF-Tu.GTP.serV-tRNA + 260 EF-Tu.GTP.thr1-tRNA + 13 EF-Tu.GTP.thr2-tRNA + 78 EF-Tu.GTP.thr3-tRNA + 39 EF-Tu.GTP.thrU-tRNA + 52 EF-Tu.GTP.trpT-tRNA + 182 EF-Tu.GTP.tyr1-tRNA + 273 EF-Tu.GTP.val1-tRNA + 117 EF-Tu.GTP.val2-tRNA + 65 EF-Tu.GTP.val3-tRNA + 30745 mg2 + rib_ini_b0661_13 -> rib_70_elo1_b0661_13_cplx. tl_elo_b0661_13_rib1, no gene assigned.
- 6136 H2O + rib_70_elo1_b0661_13_cplx -> 6136 EF-G.GDP + 6136 EF-Tu.GDP + 221 ala1_tRNA + 143 ala2_tRNA + 455 arg1_tRNA + 13 argX_tRNA + 221 asn1_tRNA + 429 asp1_tRNA + 78 cysT_tRNA + 13 fmet_tRNA + 169 gln1_tRNA + 65 gln2_tRNA + 520 glu1_tRNA + 351 gly1_tRNA + 13 glyT_tRNA + 52 glyU_tRNA + 12272 H+ + 117 hisR_tRNA + 442 ile1_tRNA + 364 leu1_tRNA + 13 leu2_tRNA + 78 leuU_tRNA + 13 leuW_tRNA + 13 leuZ_tRNA + 273 lys1_tRNA + 169 met1_tRNA + 30745 mg2 + 234 phe1_tRNA + 12272 Phosphate + 208 pro1_tRNA + 26 pro2_tRNA + 39 proM_tRNA + rib_70_elo2_b0661_13_cplx + 65 ser1_tRNA + 39 ser2_tRNA + 52 ser3_tRNA + 39 serT_tRNA + 143 serV_tRNA + 260 thr1_tRNA + 13 thr2_tRNA + 78 thr3_tRNA + 39 thrU_tRNA + 52 trpT_tRNA + 182 tyr1_tRNA + 273 val1_tRNA + 117 val2_tRNA + 65 val3_tRNA. tl_elo_b0661_13_rib2, no gene assigned.
- 473 EF-G.GTP + 17 EF-Tu.GTP.ala1-tRNA + 11 EF-Tu.GTP.ala2-tRNA + 35 EF-Tu.GTP.arg1-tRNA + EF-Tu.GTP.argX-tRNA + 17 EF-Tu.GTP.asn1-tRNA + 33 EF-Tu.GTP.asp1-tRNA + 6 EF-Tu.GTP.cysT-tRNA + 13 EF-Tu.GTP.gln1-tRNA + 5 EF-Tu.GTP.gln2-tRNA + 40 EF-Tu.GTP.glu1-tRNA + 27 EF-Tu.GTP.gly1-tRNA + EF-Tu.GTP.glyT-tRNA + 4 EF-Tu.GTP.glyU-tRNA + 9 EF-Tu.GTP.hisR-tRNA + 34 EF-Tu.GTP.ile1-tRNA + 28 EF-Tu.GTP.leu1-tRNA + EF-Tu.GTP.leu2-tRNA + 6 EF-Tu.GTP.leuU-tRNA + EF-Tu.GTP.leuW-tRNA + EF-Tu.GTP.leuZ-tRNA + 21 EF-Tu.GTP.lys1-tRNA + 13 EF-Tu.GTP.met1-tRNA + 18 EF-Tu.GTP.phe1-tRNA + 17 EF-Tu.GTP.pro1-tRNA + 2 EF-Tu.GTP.pro2-tRNA + 3 EF-Tu.GTP.proM-tRNA + 5 EF-Tu.GTP.ser1-tRNA + 3 EF-Tu.GTP.ser2-tRNA + 4 EF-Tu.GTP.ser3-tRNA + 3 EF-Tu.GTP.serT-tRNA + 11 EF-Tu.GTP.serV-tRNA + 20 EF-Tu.GTP.thr1-tRNA + EF-Tu.GTP.thr2-tRNA + 6 EF-Tu.GTP.thr3-tRNA + 3 EF-Tu.GTP.thrU-tRNA + 4 EF-Tu.GTP.trpT-tRNA + 14 EF-Tu.GTP.tyr1-tRNA + 21 EF-Tu.GTP.val1-tRNA + 9 EF-Tu.GTP.val2-tRNA + 5 EF-Tu.GTP.val3-tRNA + 2365 mg2 + rib_ini_b0661_1 -> rib_70_elo1_b0661_1_cplx. tl_elo_b0661_1_rib1, no gene assigned.
- 472 H2O + rib_70_elo1_b0661_1_cplx -> 472 EF-G.GDP + 472 EF-Tu.GDP + 17 ala1_tRNA + 11 ala2_tRNA + 35 arg1_tRNA + argX_tRNA + 17 asn1_tRNA + 33 asp1_tRNA + 6 cysT_tRNA + fmet_tRNA + 13 gln1_tRNA + 5 gln2_tRNA + 40 glu1_tRNA + 27 gly1_tRNA + glyT_tRNA + 4 glyU_tRNA + 944 H+ + 9 hisR_tRNA + 34 ile1_tRNA + 28 leu1_tRNA + leu2_tRNA + 6 leuU_tRNA + leuW_tRNA + leuZ_tRNA + 21 lys1_tRNA + 13 met1_tRNA + 2365 mg2 + 18 phe1_tRNA + 944 Phosphate + 16 pro1_tRNA + 2 pro2_tRNA + 3 proM_tRNA + rib_70_elo2_b0661_1_cplx + 5 ser1_tRNA + 3 ser2_tRNA + 4 ser3_tRNA + 3 serT_tRNA + 11 serV_tRNA + 20 thr1_tRNA + thr2_tRNA + 6 thr3_tRNA + 3 thrU_tRNA + 4 trpT_tRNA + 14 tyr1_tRNA + 21 val1_tRNA + 9 val2_tRNA + 5 val3_tRNA. tl_elo_b0661_1_rib2, no gene assigned.
- 12771 EF-G.GTP + 459 EF-Tu.GTP.ala1-tRNA + 297 EF-Tu.GTP.ala2-tRNA + 945 EF-Tu.GTP.arg1-tRNA + 27 EF-Tu.GTP.argX-tRNA + 459 EF-Tu.GTP.asn1-tRNA + 891 EF-Tu.GTP.asp1-tRNA + 162 EF-Tu.GTP.cysT-tRNA + 351 EF-Tu.GTP.gln1-tRNA + 135 EF-Tu.GTP.gln2-tRNA + 1080 EF-Tu.GTP.glu1-tRNA + 729 EF-Tu.GTP.gly1-tRNA + 27 EF-Tu.GTP.glyT-tRNA + 108 EF-Tu.GTP.glyU-tRNA + 243 EF-Tu.GTP.hisR-tRNA + 918 EF-Tu.GTP.ile1-tRNA + 756 EF-Tu.GTP.leu1-tRNA + 27 EF-Tu.GTP.leu2-tRNA + 162 EF-Tu.GTP.leuU-tRNA + 27 EF-Tu.GTP.leuW-tRNA + 27 EF-Tu.GTP.leuZ-tRNA + 567 EF-Tu.GTP.lys1-tRNA + 351 EF-Tu.GTP.met1-tRNA + 486 EF-Tu.GTP.phe1-tRNA + 459 EF-Tu.GTP.pro1-tRNA + 54 EF-Tu.GTP.pro2-tRNA + 81 EF-Tu.GTP.proM-tRNA + 135 EF-Tu.GTP.ser1-tRNA + 81 EF-Tu.GTP.ser2-tRNA + 108 EF-Tu.GTP.ser3-tRNA + 81 EF-Tu.GTP.serT-tRNA + 297 EF-Tu.GTP.serV-tRNA + 540 EF-Tu.GTP.thr1-tRNA + 27 EF-Tu.GTP.thr2-tRNA + 162 EF-Tu.GTP.thr3-tRNA + 81 EF-Tu.GTP.thrU-tRNA + 108 EF-Tu.GTP.trpT-tRNA + 378 EF-Tu.GTP.tyr1-tRNA + 567 EF-Tu.GTP.val1-tRNA + 243 EF-Tu.GTP.val2-tRNA + 135 EF-Tu.GTP.val3-tRNA + 63855 mg2 + rib_ini_b0661_27 -> rib_70_elo1_b0661_27_cplx. tl_elo_b0661_27_rib1, no gene assigned.
- 12744 H2O + rib_70_elo1_b0661_27_cplx -> 12744 EF-G.GDP + 12744 EF-Tu.GDP + 459 ala1_tRNA + 297 ala2_tRNA + 945 arg1_tRNA + 27 argX_tRNA + 459 asn1_tRNA + 891 asp1_tRNA + 162 cysT_tRNA + 27 fmet_tRNA + 351 gln1_tRNA + 135 gln2_tRNA + 1080 glu1_tRNA + 729 gly1_tRNA + 27 glyT_tRNA + 108 glyU_tRNA + 25488 H+ + 243 hisR_tRNA + 918 ile1_tRNA + 756 leu1_tRNA + 27 leu2_tRNA + 162 leuU_tRNA + 27 leuW_tRNA + 27 leuZ_tRNA + 567 lys1_tRNA + 351 met1_tRNA + 63855 mg2 + 486 phe1_tRNA + 25488 Phosphate + 432 pro1_tRNA + 54 pro2_tRNA + 81 proM_tRNA + rib_70_elo2_b0661_27_cplx + 135 ser1_tRNA + 81 ser2_tRNA + 108 ser3_tRNA + 81 serT_tRNA + 297 serV_tRNA + 540 thr1_tRNA + 27 thr2_tRNA + 162 thr3_tRNA + 81 thrU_tRNA + 108 trpT_tRNA + 378 tyr1_tRNA + 567 val1_tRNA + 243 val2_tRNA + 135 val3_tRNA. tl_elo_b0661_27_rib2, no gene assigned.
- 4290 EF-G.GTP + 462 EF-Tu.GTP.ala1-tRNA + 99 EF-Tu.GTP.ala2-tRNA + 209 EF-Tu.GTP.arg1-tRNA + 11 EF-Tu.GTP.argU-tRNA + 33 EF-Tu.GTP.argX-tRNA + 143 EF-Tu.GTP.asn1-tRNA + 198 EF-Tu.GTP.asp1-tRNA + 33 EF-Tu.GTP.cysT-tRNA + 220 EF-Tu.GTP.gln1-tRNA + 55 EF-Tu.GTP.gln2-tRNA + 176 EF-Tu.GTP.glu1-tRNA + 198 EF-Tu.GTP.gly1-tRNA + 77 EF-Tu.GTP.glyT-tRNA + 77 EF-Tu.GTP.glyU-tRNA + 132 EF-Tu.GTP.hisR-tRNA + 165 EF-Tu.GTP.ile1-tRNA + 264 EF-Tu.GTP.leu1-tRNA + 88 EF-Tu.GTP.leu2-tRNA + 110 EF-Tu.GTP.leuU-tRNA + 11 EF-Tu.GTP.leuW-tRNA + 44 EF-Tu.GTP.leuZ-tRNA + 99 EF-Tu.GTP.lys1-tRNA + 143 EF-Tu.GTP.met1-tRNA + 132 EF-Tu.GTP.phe1-tRNA + 132 EF-Tu.GTP.pro1-tRNA + 22 EF-Tu.GTP.pro2-tRNA + 11 EF-Tu.GTP.proL-tRNA + 66 EF-Tu.GTP.proM-tRNA + 11 EF-Tu.GTP.ser2-tRNA + 77 EF-Tu.GTP.ser3-tRNA + 11 EF-Tu.GTP.serT-tRNA + 88 EF-Tu.GTP.serV-tRNA + 22 EF-Tu.GTP.thr1-tRNA + 22 EF-Tu.GTP.thr2-tRNA + 66 EF-Tu.GTP.thr3-tRNA + 22 EF-Tu.GTP.thrU-tRNA + 99 EF-Tu.GTP.trpT-tRNA + 132 EF-Tu.GTP.tyr1-tRNA + 198 EF-Tu.GTP.val1-tRNA + 99 EF-Tu.GTP.val2-tRNA + 33 EF-Tu.GTP.val3-tRNA + 21450 mg2 + rib_ini_b0662_11 -> rib_70_elo1_b0662_11_cplx. tl_elo_b0662_11_rib1, no gene assigned.
- 4279 H2O + rib_70_elo1_b0662_11_cplx -> 4279 EF-G.GDP + 4279 EF-Tu.GDP + 462 ala1_tRNA + 99 ala2_tRNA + 209 arg1_tRNA + 11 argU_tRNA + 33 argX_tRNA + 143 asn1_tRNA + 198 asp1_tRNA + 33 cysT_tRNA + 11 fmet_tRNA + 220 gln1_tRNA + 55 gln2_tRNA + 176 glu1_tRNA + 198 gly1_tRNA + 77 glyT_tRNA + 77 glyU_tRNA + 8558 H+ + 132 hisR_tRNA + 165 ile1_tRNA + 264 leu1_tRNA + 77 leu2_tRNA + 110 leuU_tRNA + 11 leuW_tRNA + 44 leuZ_tRNA + 99 lys1_tRNA + 143 met1_tRNA + 21450 mg2 + 132 phe1_tRNA + 8558 Phosphate + 132 pro1_tRNA + 22 pro2_tRNA + 11 proL_tRNA + 66 proM_tRNA + rib_70_elo2_b0662_11_cplx + 11 ser2_tRNA + 77 ser3_tRNA + 11 serT_tRNA + 88 serV_tRNA + 22 thr1_tRNA + 22 thr2_tRNA + 66 thr3_tRNA + 22 thrU_tRNA + 99 trpT_tRNA + 132 tyr1_tRNA + 198 val1_tRNA + 99 val2_tRNA + 33 val3_tRNA. tl_elo_b0662_11_rib2, no gene assigned.
- 390 EF-G.GTP + 42 EF-Tu.GTP.ala1-tRNA + 9 EF-Tu.GTP.ala2-tRNA + 19 EF-Tu.GTP.arg1-tRNA + EF-Tu.GTP.argU-tRNA + 3 EF-Tu.GTP.argX-tRNA + 13 EF-Tu.GTP.asn1-tRNA + 18 EF-Tu.GTP.asp1-tRNA + 3 EF-Tu.GTP.cysT-tRNA + 20 EF-Tu.GTP.gln1-tRNA + 5 EF-Tu.GTP.gln2-tRNA + 16 EF-Tu.GTP.glu1-tRNA + 18 EF-Tu.GTP.gly1-tRNA + 7 EF-Tu.GTP.glyT-tRNA + 7 EF-Tu.GTP.glyU-tRNA + 12 EF-Tu.GTP.hisR-tRNA + 15 EF-Tu.GTP.ile1-tRNA + 24 EF-Tu.GTP.leu1-tRNA + 8 EF-Tu.GTP.leu2-tRNA + 10 EF-Tu.GTP.leuU-tRNA + EF-Tu.GTP.leuW-tRNA + 4 EF-Tu.GTP.leuZ-tRNA + 9 EF-Tu.GTP.lys1-tRNA + 13 EF-Tu.GTP.met1-tRNA + 12 EF-Tu.GTP.phe1-tRNA + 12 EF-Tu.GTP.pro1-tRNA + 2 EF-Tu.GTP.pro2-tRNA + EF-Tu.GTP.proL-tRNA + 6 EF-Tu.GTP.proM-tRNA + EF-Tu.GTP.ser2-tRNA + 7 EF-Tu.GTP.ser3-tRNA + EF-Tu.GTP.serT-tRNA + 8 EF-Tu.GTP.serV-tRNA + 2 EF-Tu.GTP.thr1-tRNA + 2 EF-Tu.GTP.thr2-tRNA + 6 EF-Tu.GTP.thr3-tRNA + 2 EF-Tu.GTP.thrU-tRNA + 9 EF-Tu.GTP.trpT-tRNA + 12 EF-Tu.GTP.tyr1-tRNA + 18 EF-Tu.GTP.val1-tRNA + 9 EF-Tu.GTP.val2-tRNA + 3 EF-Tu.GTP.val3-tRNA + 1950 mg2 + rib_ini_b0662_1 -> rib_70_elo1_b0662_1_cplx. tl_elo_b0662_1_rib1, no gene assigned.
- 389 H2O + rib_70_elo1_b0662_1_cplx -> 389 EF-G.GDP + 389 EF-Tu.GDP + 42 ala1_tRNA + 9 ala2_tRNA + 19 arg1_tRNA + argU_tRNA + 3 argX_tRNA + 13 asn1_tRNA + 18 asp1_tRNA + 3 cysT_tRNA + fmet_tRNA + 20 gln1_tRNA + 5 gln2_tRNA + 16 glu1_tRNA + 18 gly1_tRNA + 7 glyT_tRNA + 7 glyU_tRNA + 778 H+ + 12 hisR_tRNA + 15 ile1_tRNA + 24 leu1_tRNA + 7 leu2_tRNA + 10 leuU_tRNA + leuW_tRNA + 4 leuZ_tRNA + 9 lys1_tRNA + 13 met1_tRNA + 1950 mg2 + 12 phe1_tRNA + 778 Phosphate + 12 pro1_tRNA + 2 pro2_tRNA + proL_tRNA + 6 proM_tRNA + rib_70_elo2_b0662_1_cplx + ser2_tRNA + 7 ser3_tRNA + serT_tRNA + 8 serV_tRNA + 2 thr1_tRNA + 2 thr2_tRNA + 6 thr3_tRNA + 2 thrU_tRNA + 9 trpT_tRNA + 12 tyr1_tRNA + 18 val1_tRNA + 9 val2_tRNA + 3 val3_tRNA. tl_elo_b0662_1_rib2, no gene assigned.
- 8970 EF-G.GTP + 966 EF-Tu.GTP.ala1-tRNA + 207 EF-Tu.GTP.ala2-tRNA + 437 EF-Tu.GTP.arg1-tRNA + 23 EF-Tu.GTP.argU-tRNA + 69 EF-Tu.GTP.argX-tRNA + 299 EF-Tu.GTP.asn1-tRNA + 414 EF-Tu.GTP.asp1-tRNA + 69 EF-Tu.GTP.cysT-tRNA + 460 EF-Tu.GTP.gln1-tRNA + 115 EF-Tu.GTP.gln2-tRNA + 368 EF-Tu.GTP.glu1-tRNA + 414 EF-Tu.GTP.gly1-tRNA + 161 EF-Tu.GTP.glyT-tRNA + 161 EF-Tu.GTP.glyU-tRNA + 276 EF-Tu.GTP.hisR-tRNA + 345 EF-Tu.GTP.ile1-tRNA + 552 EF-Tu.GTP.leu1-tRNA + 184 EF-Tu.GTP.leu2-tRNA + 230 EF-Tu.GTP.leuU-tRNA + 23 EF-Tu.GTP.leuW-tRNA + 92 EF-Tu.GTP.leuZ-tRNA + 207 EF-Tu.GTP.lys1-tRNA + 299 EF-Tu.GTP.met1-tRNA + 276 EF-Tu.GTP.phe1-tRNA + 276 EF-Tu.GTP.pro1-tRNA + 46 EF-Tu.GTP.pro2-tRNA + 23 EF-Tu.GTP.proL-tRNA + 138 EF-Tu.GTP.proM-tRNA + 23 EF-Tu.GTP.ser2-tRNA + 161 EF-Tu.GTP.ser3-tRNA + 23 EF-Tu.GTP.serT-tRNA + 184 EF-Tu.GTP.serV-tRNA + 46 EF-Tu.GTP.thr1-tRNA + 46 EF-Tu.GTP.thr2-tRNA + 138 EF-Tu.GTP.thr3-tRNA + 46 EF-Tu.GTP.thrU-tRNA + 207 EF-Tu.GTP.trpT-tRNA + 276 EF-Tu.GTP.tyr1-tRNA + 414 EF-Tu.GTP.val1-tRNA + 207 EF-Tu.GTP.val2-tRNA + 69 EF-Tu.GTP.val3-tRNA + 44850 mg2 + rib_ini_b0662_23 -> rib_70_elo1_b0662_23_cplx. tl_elo_b0662_23_rib1, no gene assigned.
- 8947 H2O + rib_70_elo1_b0662_23_cplx -> 8947 EF-G.GDP + 8947 EF-Tu.GDP + 966 ala1_tRNA + 207 ala2_tRNA + 437 arg1_tRNA + 23 argU_tRNA + 69 argX_tRNA + 299 asn1_tRNA + 414 asp1_tRNA + 69 cysT_tRNA + 23 fmet_tRNA + 460 gln1_tRNA + 115 gln2_tRNA + 368 glu1_tRNA + 414 gly1_tRNA + 161 glyT_tRNA + 161 glyU_tRNA + 17894 H+ + 276 hisR_tRNA + 345 ile1_tRNA + 552 leu1_tRNA + 161 leu2_tRNA + 230 leuU_tRNA + 23 leuW_tRNA + 92 leuZ_tRNA + 207 lys1_tRNA + 299 met1_tRNA + 44850 mg2 + 276 phe1_tRNA + 17894 Phosphate + 276 pro1_tRNA + 46 pro2_tRNA + 23 proL_tRNA + 138 proM_tRNA + rib_70_elo2_b0662_23_cplx + 23 ser2_tRNA + 161 ser3_tRNA + 23 serT_tRNA + 184 serV_tRNA + 46 thr1_tRNA + 46 thr2_tRNA + 138 thr3_tRNA + 46 thrU_tRNA + 207 trpT_tRNA + 276 tyr1_tRNA + 414 val1_tRNA + 207 val2_tRNA + 69 val3_tRNA. tl_elo_b0662_23_rib2, no gene assigned.
- 8848 EF-G.GTP + 560 EF-Tu.GTP.ala1-tRNA + 304 EF-Tu.GTP.ala2-tRNA + 416 EF-Tu.GTP.arg1-tRNA + 32 EF-Tu.GTP.argX-tRNA + 208 EF-Tu.GTP.asn1-tRNA + 608 EF-Tu.GTP.asp1-tRNA + 128 EF-Tu.GTP.cysT-tRNA + 304 EF-Tu.GTP.gln1-tRNA + 64 EF-Tu.GTP.gln2-tRNA + 656 EF-Tu.GTP.glu1-tRNA + 480 EF-Tu.GTP.gly1-tRNA + 96 EF-Tu.GTP.glyU-tRNA + 304 EF-Tu.GTP.hisR-tRNA + 432 EF-Tu.GTP.ile1-tRNA + 480 EF-Tu.GTP.leu1-tRNA + 64 EF-Tu.GTP.leu2-tRNA + 160 EF-Tu.GTP.leuU-tRNA + 16 EF-Tu.GTP.leuW-tRNA + 32 EF-Tu.GTP.leuZ-tRNA + 528 EF-Tu.GTP.lys1-tRNA + 240 EF-Tu.GTP.met1-tRNA + 336 EF-Tu.GTP.phe1-tRNA + 224 EF-Tu.GTP.pro1-tRNA + 64 EF-Tu.GTP.pro2-tRNA + 64 EF-Tu.GTP.proM-tRNA + 128 EF-Tu.GTP.ser1-tRNA + 160 EF-Tu.GTP.ser2-tRNA + 32 EF-Tu.GTP.ser3-tRNA + 144 EF-Tu.GTP.serT-tRNA + 128 EF-Tu.GTP.serV-tRNA + 112 EF-Tu.GTP.thr1-tRNA + 64 EF-Tu.GTP.thr2-tRNA + 64 EF-Tu.GTP.thr3-tRNA + 32 EF-Tu.GTP.thrU-tRNA + 144 EF-Tu.GTP.trpT-tRNA + 464 EF-Tu.GTP.tyr1-tRNA + 400 EF-Tu.GTP.val1-tRNA + 32 EF-Tu.GTP.val2-tRNA + 144 EF-Tu.GTP.val3-tRNA + 44240 mg2 + rib_ini_b0674_16 -> rib_70_elo1_b0674_16_cplx. tl_elo_b0674_16_rib1, no gene assigned.
- 8832 H2O + rib_70_elo1_b0674_16_cplx -> 8832 EF-G.GDP + 8832 EF-Tu.GDP + 560 ala1_tRNA + 304 ala2_tRNA + 416 arg1_tRNA + 32 argX_tRNA + 208 asn1_tRNA + 608 asp1_tRNA + 128 cysT_tRNA + 16 fmet_tRNA + 304 gln1_tRNA + 64 gln2_tRNA + 656 glu1_tRNA + 480 gly1_tRNA + 96 glyU_tRNA + 17664 H+ + 304 hisR_tRNA + 432 ile1_tRNA + 480 leu1_tRNA + 64 leu2_tRNA + 160 leuU_tRNA + 16 leuW_tRNA + 32 leuZ_tRNA + 512 lys1_tRNA + 240 met1_tRNA + 44240 mg2 + 336 phe1_tRNA + 17664 Phosphate + 224 pro1_tRNA + 64 pro2_tRNA + 64 proM_tRNA + rib_70_elo2_b0674_16_cplx + 128 ser1_tRNA + 160 ser2_tRNA + 32 ser3_tRNA + 144 serT_tRNA + 128 serV_tRNA + 112 thr1_tRNA + 64 thr2_tRNA + 64 thr3_tRNA + 32 thrU_tRNA + 144 trpT_tRNA + 464 tyr1_tRNA + 400 val1_tRNA + 32 val2_tRNA + 144 val3_tRNA. tl_elo_b0674_16_rib2, no gene assigned.
- 553 EF-G.GTP + 35 EF-Tu.GTP.ala1-tRNA + 19 EF-Tu.GTP.ala2-tRNA + 26 EF-Tu.GTP.arg1-tRNA + 2 EF-Tu.GTP.argX-tRNA + 13 EF-Tu.GTP.asn1-tRNA + 38 EF-Tu.GTP.asp1-tRNA + 8 EF-Tu.GTP.cysT-tRNA + 19 EF-Tu.GTP.gln1-tRNA + 4 EF-Tu.GTP.gln2-tRNA + 41 EF-Tu.GTP.glu1-tRNA + 30 EF-Tu.GTP.gly1-tRNA + 6 EF-Tu.GTP.glyU-tRNA + 19 EF-Tu.GTP.hisR-tRNA + 27 EF-Tu.GTP.ile1-tRNA + 30 EF-Tu.GTP.leu1-tRNA + 4 EF-Tu.GTP.leu2-tRNA + 10 EF-Tu.GTP.leuU-tRNA + EF-Tu.GTP.leuW-tRNA + 2 EF-Tu.GTP.leuZ-tRNA + 33 EF-Tu.GTP.lys1-tRNA + 15 EF-Tu.GTP.met1-tRNA + 21 EF-Tu.GTP.phe1-tRNA + 14 EF-Tu.GTP.pro1-tRNA + 4 EF-Tu.GTP.pro2-tRNA + 4 EF-Tu.GTP.proM-tRNA + 8 EF-Tu.GTP.ser1-tRNA + 10 EF-Tu.GTP.ser2-tRNA + 2 EF-Tu.GTP.ser3-tRNA + 9 EF-Tu.GTP.serT-tRNA + 8 EF-Tu.GTP.serV-tRNA + 7 EF-Tu.GTP.thr1-tRNA + 4 EF-Tu.GTP.thr2-tRNA + 4 EF-Tu.GTP.thr3-tRNA + 2 EF-Tu.GTP.thrU-tRNA + 9 EF-Tu.GTP.trpT-tRNA + 29 EF-Tu.GTP.tyr1-tRNA + 25 EF-Tu.GTP.val1-tRNA + 2 EF-Tu.GTP.val2-tRNA + 9 EF-Tu.GTP.val3-tRNA + 2765 mg2 + rib_ini_b0674_1 -> rib_70_elo1_b0674_1_cplx. tl_elo_b0674_1_rib1, no gene assigned.
- 552 H2O + rib_70_elo1_b0674_1_cplx -> 552 EF-G.GDP + 552 EF-Tu.GDP + 35 ala1_tRNA + 19 ala2_tRNA + 26 arg1_tRNA + 2 argX_tRNA + 13 asn1_tRNA + 38 asp1_tRNA + 8 cysT_tRNA + fmet_tRNA + 19 gln1_tRNA + 4 gln2_tRNA + 41 glu1_tRNA + 30 gly1_tRNA + 6 glyU_tRNA + 1104 H+ + 19 hisR_tRNA + 27 ile1_tRNA + 30 leu1_tRNA + 4 leu2_tRNA + 10 leuU_tRNA + leuW_tRNA + 2 leuZ_tRNA + 32 lys1_tRNA + 15 met1_tRNA + 2765 mg2 + 21 phe1_tRNA + 1104 Phosphate + 14 pro1_tRNA + 4 pro2_tRNA + 4 proM_tRNA + rib_70_elo2_b0674_1_cplx + 8 ser1_tRNA + 10 ser2_tRNA + 2 ser3_tRNA + 9 serT_tRNA + 8 serV_tRNA + 7 thr1_tRNA + 4 thr2_tRNA + 4 thr3_tRNA + 2 thrU_tRNA + 9 trpT_tRNA + 29 tyr1_tRNA + 25 val1_tRNA + 2 val2_tRNA + 9 val3_tRNA. tl_elo_b0674_1_rib2, no gene assigned.
- 17696 EF-G.GTP + 1120 EF-Tu.GTP.ala1-tRNA + 608 EF-Tu.GTP.ala2-tRNA + 832 EF-Tu.GTP.arg1-tRNA + 64 EF-Tu.GTP.argX-tRNA + 416 EF-Tu.GTP.asn1-tRNA + 1216 EF-Tu.GTP.asp1-tRNA + 256 EF-Tu.GTP.cysT-tRNA + 608 EF-Tu.GTP.gln1-tRNA + 128 EF-Tu.GTP.gln2-tRNA + 1312 EF-Tu.GTP.glu1-tRNA + 960 EF-Tu.GTP.gly1-tRNA + 192 EF-Tu.GTP.glyU-tRNA + 608 EF-Tu.GTP.hisR-tRNA + 864 EF-Tu.GTP.ile1-tRNA + 960 EF-Tu.GTP.leu1-tRNA + 128 EF-Tu.GTP.leu2-tRNA + 320 EF-Tu.GTP.leuU-tRNA + 32 EF-Tu.GTP.leuW-tRNA + 64 EF-Tu.GTP.leuZ-tRNA + 1056 EF-Tu.GTP.lys1-tRNA + 480 EF-Tu.GTP.met1-tRNA + 672 EF-Tu.GTP.phe1-tRNA + 448 EF-Tu.GTP.pro1-tRNA + 128 EF-Tu.GTP.pro2-tRNA + 128 EF-Tu.GTP.proM-tRNA + 256 EF-Tu.GTP.ser1-tRNA + 320 EF-Tu.GTP.ser2-tRNA + 64 EF-Tu.GTP.ser3-tRNA + 288 EF-Tu.GTP.serT-tRNA + 256 EF-Tu.GTP.serV-tRNA + 224 EF-Tu.GTP.thr1-tRNA + 128 EF-Tu.GTP.thr2-tRNA + 128 EF-Tu.GTP.thr3-tRNA + 64 EF-Tu.GTP.thrU-tRNA + 288 EF-Tu.GTP.trpT-tRNA + 928 EF-Tu.GTP.tyr1-tRNA + 800 EF-Tu.GTP.val1-tRNA + 64 EF-Tu.GTP.val2-tRNA + 288 EF-Tu.GTP.val3-tRNA + 88480 mg2 + rib_ini_b0674_32 -> rib_70_elo1_b0674_32_cplx. tl_elo_b0674_32_rib1, no gene assigned.
- 17664 H2O + rib_70_elo1_b0674_32_cplx -> 17664 EF-G.GDP + 17664 EF-Tu.GDP + 1120 ala1_tRNA + 608 ala2_tRNA + 832 arg1_tRNA + 64 argX_tRNA + 416 asn1_tRNA + 1216 asp1_tRNA + 256 cysT_tRNA + 32 fmet_tRNA + 608 gln1_tRNA + 128 gln2_tRNA + 1312 glu1_tRNA + 960 gly1_tRNA + 192 glyU_tRNA + 35328 H+ + 608 hisR_tRNA + 864 ile1_tRNA + 960 leu1_tRNA + 128 leu2_tRNA + 320 leuU_tRNA + 32 leuW_tRNA + 64 leuZ_tRNA + 1024 lys1_tRNA + 480 met1_tRNA + 88480 mg2 + 672 phe1_tRNA + 35328 Phosphate + 448 pro1_tRNA + 128 pro2_tRNA + 128 proM_tRNA + rib_70_elo2_b0674_32_cplx + 256 ser1_tRNA + 320 ser2_tRNA + 64 ser3_tRNA + 288 serT_tRNA + 256 serV_tRNA + 224 thr1_tRNA + 128 thr2_tRNA + 128 thr3_tRNA + 64 thrU_tRNA + 288 trpT_tRNA + 928 tyr1_tRNA + 800 val1_tRNA + 64 val2_tRNA + 288 val3_tRNA. tl_elo_b0674_32_rib2, no gene assigned.
- 3486 EF-G.GTP + 266 EF-Tu.GTP.ala1-tRNA + 98 EF-Tu.GTP.ala2-tRNA + 140 EF-Tu.GTP.arg1-tRNA + 140 EF-Tu.GTP.asn1-tRNA + 252 EF-Tu.GTP.asp1-tRNA + 42 EF-Tu.GTP.cysT-tRNA + 56 EF-Tu.GTP.gln1-tRNA + 14 EF-Tu.GTP.gln2-tRNA + 140 EF-Tu.GTP.glu1-tRNA + 238 EF-Tu.GTP.gly1-tRNA + 70 EF-Tu.GTP.glyU-tRNA + 84 EF-Tu.GTP.hisR-tRNA + 266 EF-Tu.GTP.ile1-tRNA + 168 EF-Tu.GTP.leu1-tRNA + 42 EF-Tu.GTP.leu2-tRNA + 28 EF-Tu.GTP.leuU-tRNA + 14 EF-Tu.GTP.leuZ-tRNA + 140 EF-Tu.GTP.lys1-tRNA + 98 EF-Tu.GTP.met1-tRNA + 168 EF-Tu.GTP.phe1-tRNA + 84 EF-Tu.GTP.pro1-tRNA + 56 EF-Tu.GTP.pro2-tRNA + 42 EF-Tu.GTP.proL-tRNA + 28 EF-Tu.GTP.ser1-tRNA + 28 EF-Tu.GTP.ser2-tRNA + 56 EF-Tu.GTP.ser3-tRNA + 14 EF-Tu.GTP.serT-tRNA + 56 EF-Tu.GTP.serV-tRNA + 112 EF-Tu.GTP.thr1-tRNA + 42 EF-Tu.GTP.thr2-tRNA + 42 EF-Tu.GTP.thr3-tRNA + 42 EF-Tu.GTP.trpT-tRNA + 126 EF-Tu.GTP.tyr1-tRNA + 168 EF-Tu.GTP.val1-tRNA + 70 EF-Tu.GTP.val2-tRNA + 56 EF-Tu.GTP.val3-tRNA + 17430 mg2 + rib_ini_b0675_14 -> rib_70_elo1_b0675_14_cplx. tl_elo_b0675_14_rib1, no gene assigned.
- 3472 H2O + rib_70_elo1_b0675_14_cplx -> 3472 EF-G.GDP + 3472 EF-Tu.GDP + 266 ala1_tRNA + 98 ala2_tRNA + 140 arg1_tRNA + 140 asn1_tRNA + 252 asp1_tRNA + 42 cysT_tRNA + 14 fmet_tRNA + 56 gln1_tRNA + 14 gln2_tRNA + 140 glu1_tRNA + 238 gly1_tRNA + 70 glyU_tRNA + 6944 H+ + 84 hisR_tRNA + 252 ile1_tRNA + 168 leu1_tRNA + 42 leu2_tRNA + 28 leuU_tRNA + 14 leuZ_tRNA + 140 lys1_tRNA + 98 met1_tRNA + 17430 mg2 + 168 phe1_tRNA + 6944 Phosphate + 84 pro1_tRNA + 56 pro2_tRNA + 42 proL_tRNA + rib_70_elo2_b0675_14_cplx + 28 ser1_tRNA + 28 ser2_tRNA + 56 ser3_tRNA + 14 serT_tRNA + 56 serV_tRNA + 112 thr1_tRNA + 42 thr2_tRNA + 42 thr3_tRNA + 42 trpT_tRNA + 126 tyr1_tRNA + 168 val1_tRNA + 70 val2_tRNA + 56 val3_tRNA. tl_elo_b0675_14_rib2, no gene assigned.
- 249 EF-G.GTP + 19 EF-Tu.GTP.ala1-tRNA + 7 EF-Tu.GTP.ala2-tRNA + 10 EF-Tu.GTP.arg1-tRNA + 10 EF-Tu.GTP.asn1-tRNA + 18 EF-Tu.GTP.asp1-tRNA + 3 EF-Tu.GTP.cysT-tRNA + 4 EF-Tu.GTP.gln1-tRNA + EF-Tu.GTP.gln2-tRNA + 10 EF-Tu.GTP.glu1-tRNA + 17 EF-Tu.GTP.gly1-tRNA + 5 EF-Tu.GTP.glyU-tRNA + 6 EF-Tu.GTP.hisR-tRNA + 19 EF-Tu.GTP.ile1-tRNA + 12 EF-Tu.GTP.leu1-tRNA + 3 EF-Tu.GTP.leu2-tRNA + 2 EF-Tu.GTP.leuU-tRNA + EF-Tu.GTP.leuZ-tRNA + 10 EF-Tu.GTP.lys1-tRNA + 7 EF-Tu.GTP.met1-tRNA + 12 EF-Tu.GTP.phe1-tRNA + 6 EF-Tu.GTP.pro1-tRNA + 4 EF-Tu.GTP.pro2-tRNA + 3 EF-Tu.GTP.proL-tRNA + 2 EF-Tu.GTP.ser1-tRNA + 2 EF-Tu.GTP.ser2-tRNA + 4 EF-Tu.GTP.ser3-tRNA + EF-Tu.GTP.serT-tRNA + 4 EF-Tu.GTP.serV-tRNA + 8 EF-Tu.GTP.thr1-tRNA + 3 EF-Tu.GTP.thr2-tRNA + 3 EF-Tu.GTP.thr3-tRNA + 3 EF-Tu.GTP.trpT-tRNA + 9 EF-Tu.GTP.tyr1-tRNA + 12 EF-Tu.GTP.val1-tRNA + 5 EF-Tu.GTP.val2-tRNA + 4 EF-Tu.GTP.val3-tRNA + 1245 mg2 + rib_ini_b0675_1 -> rib_70_elo1_b0675_1_cplx. tl_elo_b0675_1_rib1, no gene assigned.
- 248 H2O + rib_70_elo1_b0675_1_cplx -> 248 EF-G.GDP + 248 EF-Tu.GDP + 19 ala1_tRNA + 7 ala2_tRNA + 10 arg1_tRNA + 10 asn1_tRNA + 18 asp1_tRNA + 3 cysT_tRNA + fmet_tRNA + 4 gln1_tRNA + gln2_tRNA + 10 glu1_tRNA + 17 gly1_tRNA + 5 glyU_tRNA + 496 H+ + 6 hisR_tRNA + 18 ile1_tRNA + 12 leu1_tRNA + 3 leu2_tRNA + 2 leuU_tRNA + leuZ_tRNA + 10 lys1_tRNA + 7 met1_tRNA + 1245 mg2 + 12 phe1_tRNA + 496 Phosphate + 6 pro1_tRNA + 4 pro2_tRNA + 3 proL_tRNA + rib_70_elo2_b0675_1_cplx + 2 ser1_tRNA + 2 ser2_tRNA + 4 ser3_tRNA + serT_tRNA + 4 serV_tRNA + 8 thr1_tRNA + 3 thr2_tRNA + 3 thr3_tRNA + 3 trpT_tRNA + 9 tyr1_tRNA + 12 val1_tRNA + 5 val2_tRNA + 4 val3_tRNA. tl_elo_b0675_1_rib2, no gene assigned.
- 1743 EF-G.GTP + 133 EF-Tu.GTP.ala1-tRNA + 49 EF-Tu.GTP.ala2-tRNA + 70 EF-Tu.GTP.arg1-tRNA + 70 EF-Tu.GTP.asn1-tRNA + 126 EF-Tu.GTP.asp1-tRNA + 21 EF-Tu.GTP.cysT-tRNA + 28 EF-Tu.GTP.gln1-tRNA + 7 EF-Tu.GTP.gln2-tRNA + 70 EF-Tu.GTP.glu1-tRNA + 119 EF-Tu.GTP.gly1-tRNA + 35 EF-Tu.GTP.glyU-tRNA + 42 EF-Tu.GTP.hisR-tRNA + 133 EF-Tu.GTP.ile1-tRNA + 84 EF-Tu.GTP.leu1-tRNA + 21 EF-Tu.GTP.leu2-tRNA + 14 EF-Tu.GTP.leuU-tRNA + 7 EF-Tu.GTP.leuZ-tRNA + 70 EF-Tu.GTP.lys1-tRNA + 49 EF-Tu.GTP.met1-tRNA + 84 EF-Tu.GTP.phe1-tRNA + 42 EF-Tu.GTP.pro1-tRNA + 28 EF-Tu.GTP.pro2-tRNA + 21 EF-Tu.GTP.proL-tRNA + 14 EF-Tu.GTP.ser1-tRNA + 14 EF-Tu.GTP.ser2-tRNA + 28 EF-Tu.GTP.ser3-tRNA + 7 EF-Tu.GTP.serT-tRNA + 28 EF-Tu.GTP.serV-tRNA + 56 EF-Tu.GTP.thr1-tRNA + 21 EF-Tu.GTP.thr2-tRNA + 21 EF-Tu.GTP.thr3-tRNA + 21 EF-Tu.GTP.trpT-tRNA + 63 EF-Tu.GTP.tyr1-tRNA + 84 EF-Tu.GTP.val1-tRNA + 35 EF-Tu.GTP.val2-tRNA + 28 EF-Tu.GTP.val3-tRNA + 8715 mg2 + rib_ini_b0675_7 -> rib_70_elo1_b0675_7_cplx. tl_elo_b0675_7_rib1, no gene assigned.
- 1736 H2O + rib_70_elo1_b0675_7_cplx -> 1736 EF-G.GDP + 1736 EF-Tu.GDP + 133 ala1_tRNA + 49 ala2_tRNA + 70 arg1_tRNA + 70 asn1_tRNA + 126 asp1_tRNA + 21 cysT_tRNA + 7 fmet_tRNA + 28 gln1_tRNA + 7 gln2_tRNA + 70 glu1_tRNA + 119 gly1_tRNA + 35 glyU_tRNA + 3472 H+ + 42 hisR_tRNA + 126 ile1_tRNA + 84 leu1_tRNA + 21 leu2_tRNA + 14 leuU_tRNA + 7 leuZ_tRNA + 70 lys1_tRNA + 49 met1_tRNA + 8715 mg2 + 84 phe1_tRNA + 3472 Phosphate + 42 pro1_tRNA + 28 pro2_tRNA + 21 proL_tRNA + rib_70_elo2_b0675_7_cplx + 14 ser1_tRNA + 14 ser2_tRNA + 28 ser3_tRNA + 7 serT_tRNA + 28 serV_tRNA + 56 thr1_tRNA + 21 thr2_tRNA + 21 thr3_tRNA + 21 trpT_tRNA + 63 tyr1_tRNA + 84 val1_tRNA + 35 val2_tRNA + 28 val3_tRNA. tl_elo_b0675_7_rib2, no gene assigned.
- 4455 EF-G.GTP + 253 EF-Tu.GTP.ala1-tRNA + 165 EF-Tu.GTP.ala2-tRNA + 253 EF-Tu.GTP.arg1-tRNA + 33 EF-Tu.GTP.argX-tRNA + 198 EF-Tu.GTP.asn1-tRNA + 176 EF-Tu.GTP.asp1-tRNA + 88 EF-Tu.GTP.cysT-tRNA + 198 EF-Tu.GTP.gln1-tRNA + 55 EF-Tu.GTP.gln2-tRNA + 297 EF-Tu.GTP.glu1-tRNA + 242 EF-Tu.GTP.gly1-tRNA + 22 EF-Tu.GTP.glyT-tRNA + 88 EF-Tu.GTP.glyU-tRNA + 154 EF-Tu.GTP.hisR-tRNA + 451 EF-Tu.GTP.ile1-tRNA + 11 EF-Tu.GTP.ile2-tRNA + 297 EF-Tu.GTP.leu1-tRNA + 44 EF-Tu.GTP.leu2-tRNA + 110 EF-Tu.GTP.leuU-tRNA + 22 EF-Tu.GTP.leuZ-tRNA + 176 EF-Tu.GTP.lys1-tRNA + 22 EF-Tu.GTP.met1-tRNA + 121 EF-Tu.GTP.phe1-tRNA + 88 EF-Tu.GTP.pro1-tRNA + 11 EF-Tu.GTP.pro2-tRNA + 11 EF-Tu.GTP.proL-tRNA + 33 EF-Tu.GTP.proM-tRNA + 33 EF-Tu.GTP.ser1-tRNA + 22 EF-Tu.GTP.ser2-tRNA + 44 EF-Tu.GTP.ser3-tRNA + 132 EF-Tu.GTP.serV-tRNA + 132 EF-Tu.GTP.thr1-tRNA + 44 EF-Tu.GTP.thr2-tRNA + 22 EF-Tu.GTP.thr3-tRNA + 11 EF-Tu.GTP.thrU-tRNA + 11 EF-Tu.GTP.trpT-tRNA + 88 EF-Tu.GTP.tyr1-tRNA + 176 EF-Tu.GTP.val1-tRNA + 55 EF-Tu.GTP.val2-tRNA + 66 EF-Tu.GTP.val3-tRNA + 22275 mg2 + rib_ini_b0676_11 -> rib_70_elo1_b0676_11_cplx. tl_elo_b0676_11_rib1, no gene assigned.
- 4444 H2O + rib_70_elo1_b0676_11_cplx -> 4444 EF-G.GDP + 4444 EF-Tu.GDP + 253 ala1_tRNA + 165 ala2_tRNA + 253 arg1_tRNA + 33 argX_tRNA + 187 asn1_tRNA + 176 asp1_tRNA + 88 cysT_tRNA + 11 fmet_tRNA + 198 gln1_tRNA + 55 gln2_tRNA + 297 glu1_tRNA + 242 gly1_tRNA + 22 glyT_tRNA + 88 glyU_tRNA + 8888 H+ + 154 hisR_tRNA + 451 ile1_tRNA + 11 ile2_tRNA + 297 leu1_tRNA + 44 leu2_tRNA + 110 leuU_tRNA + 22 leuZ_tRNA + 176 lys1_tRNA + 22 met1_tRNA + 22275 mg2 + 121 phe1_tRNA + 8888 Phosphate + 88 pro1_tRNA + 11 pro2_tRNA + 11 proL_tRNA + 33 proM_tRNA + rib_70_elo2_b0676_11_cplx + 33 ser1_tRNA + 22 ser2_tRNA + 44 ser3_tRNA + 132 serV_tRNA + 132 thr1_tRNA + 44 thr2_tRNA + 22 thr3_tRNA + 11 thrU_tRNA + 11 trpT_tRNA + 88 tyr1_tRNA + 176 val1_tRNA + 55 val2_tRNA + 66 val3_tRNA. tl_elo_b0676_11_rib2, no gene assigned.
- 405 EF-G.GTP + 23 EF-Tu.GTP.ala1-tRNA + 15 EF-Tu.GTP.ala2-tRNA + 23 EF-Tu.GTP.arg1-tRNA + 3 EF-Tu.GTP.argX-tRNA + 18 EF-Tu.GTP.asn1-tRNA + 16 EF-Tu.GTP.asp1-tRNA + 8 EF-Tu.GTP.cysT-tRNA + 18 EF-Tu.GTP.gln1-tRNA + 5 EF-Tu.GTP.gln2-tRNA + 27 EF-Tu.GTP.glu1-tRNA + 22 EF-Tu.GTP.gly1-tRNA + 2 EF-Tu.GTP.glyT-tRNA + 8 EF-Tu.GTP.glyU-tRNA + 14 EF-Tu.GTP.hisR-tRNA + 41 EF-Tu.GTP.ile1-tRNA + EF-Tu.GTP.ile2-tRNA + 27 EF-Tu.GTP.leu1-tRNA + 4 EF-Tu.GTP.leu2-tRNA + 10 EF-Tu.GTP.leuU-tRNA + 2 EF-Tu.GTP.leuZ-tRNA + 16 EF-Tu.GTP.lys1-tRNA + 2 EF-Tu.GTP.met1-tRNA + 11 EF-Tu.GTP.phe1-tRNA + 8 EF-Tu.GTP.pro1-tRNA + EF-Tu.GTP.pro2-tRNA + EF-Tu.GTP.proL-tRNA + 3 EF-Tu.GTP.proM-tRNA + 3 EF-Tu.GTP.ser1-tRNA + 2 EF-Tu.GTP.ser2-tRNA + 4 EF-Tu.GTP.ser3-tRNA + 12 EF-Tu.GTP.serV-tRNA + 12 EF-Tu.GTP.thr1-tRNA + 4 EF-Tu.GTP.thr2-tRNA + 2 EF-Tu.GTP.thr3-tRNA + EF-Tu.GTP.thrU-tRNA + EF-Tu.GTP.trpT-tRNA + 8 EF-Tu.GTP.tyr1-tRNA + 16 EF-Tu.GTP.val1-tRNA + 5 EF-Tu.GTP.val2-tRNA + 6 EF-Tu.GTP.val3-tRNA + 2025 mg2 + rib_ini_b0676_1 -> rib_70_elo1_b0676_1_cplx. tl_elo_b0676_1_rib1, no gene assigned.
- 404 H2O + rib_70_elo1_b0676_1_cplx -> 404 EF-G.GDP + 404 EF-Tu.GDP + 23 ala1_tRNA + 15 ala2_tRNA + 23 arg1_tRNA + 3 argX_tRNA + 17 asn1_tRNA + 16 asp1_tRNA + 8 cysT_tRNA + fmet_tRNA + 18 gln1_tRNA + 5 gln2_tRNA + 27 glu1_tRNA + 22 gly1_tRNA + 2 glyT_tRNA + 8 glyU_tRNA + 808 H+ + 14 hisR_tRNA + 41 ile1_tRNA + ile2_tRNA + 27 leu1_tRNA + 4 leu2_tRNA + 10 leuU_tRNA + 2 leuZ_tRNA + 16 lys1_tRNA + 2 met1_tRNA + 2025 mg2 + 11 phe1_tRNA + 808 Phosphate + 8 pro1_tRNA + pro2_tRNA + proL_tRNA + 3 proM_tRNA + rib_70_elo2_b0676_1_cplx + 3 ser1_tRNA + 2 ser2_tRNA + 4 ser3_tRNA + 12 serV_tRNA + 12 thr1_tRNA + 4 thr2_tRNA + 2 thr3_tRNA + thrU_tRNA + trpT_tRNA + 8 tyr1_tRNA + 16 val1_tRNA + 5 val2_tRNA + 6 val3_tRNA. tl_elo_b0676_1_rib2, no gene assigned.